Path2Models BMID000000142085: D-Glutamine and D-glutamate metabolism
Organism: Salmonella enterica subsp. enterica serovar Heidelberg str. B182
7 reactions and 20 genes.
The model assigns no subsystems; reactions are grouped by the KEGG pathway of their KEGG reaction, so a group may be only a fragment of its pathway. Arrows are two-way because the pipeline did not curate directions.

- H2O + L-glutamine zwitterion ⇌ NH4(+) + L-glutamate in the intracellular. L-Glutamine amidohydrolase (EC 1.4.1.13, 1.4.7.1, 3.5.1.2, 3.5.1.38, 4.3.3.6, 6.3.5.4, 6.3.5.5), encoded by SU5_02135 or SU5_0108 or MetaCyc_GH9O_81_MONOMER or MetaCyc_GH9O_82_MONOMER or MetaCyc_GH9O_1776_MONOMER or MetaCyc_GH9O_2859_MONOMER or MetaCyc_GH9O_4143_MONOMER or MetaCyc_GH9O_4144_MONOMER or MetaCyc_GH9O_4811_MONOMER. KEGG R00256.
- H2O + NAD(+) + L-glutamate ⇌ H(+) + NADH(2-) + NH4(+) + 2-oxoglutarate in the intracellular. L-glutamate:NAD+ oxidoreductase (deaminating) (EC 1.4.1.2, 1.4.1.3, 1.4.1.4), encoded by SU5_02399 or SU5_01918 or SU5_03815 or SU5_03816 or MetaCyc_GH9O_2041_MONOMER. KEGG R00243.
- H2O + NADP(+) + L-glutamate ⇌ H(+) + NH4(+) + 2-oxoglutarate + NADPH in the intracellular. L-Glutamate:NADP+ oxidoreductase (deaminating) (EC 1.4.1.13, 1.4.1.2, 1.4.1.3, 1.4.1.4), encoded by SU5_02399 or SU5_01918 or SU5_03815 or SU5_03816 or MetaCyc_GH9O_2041_MONOMER or MetaCyc_GH9O_4143_MONOMER or MetaCyc_GH9O_4144_MONOMER. KEGG R00248.
- NH4(+) + D-glutamate ⇌ D-glutamine + H2O in the intracellular. D-Glutamine amidohydrolase (EC 3.5.1.2, 3.5.1.35, 3.5.1.38), encoded by SU5_02135. KEGG R01579.
- L-glutamate ⇌ D-glutamate in the intracellular. glutamate racemase (EC 5.1.1.3), encoded by SU5_0222 or MetaCyc_GH9O_5106_MONOMER. KEGG R00260.
- H(+) + ADP + phosphate + UDP-N-acetylmuramoyl-L-alanyl-D-glutamate(4-) ⇌ UDP-N-acetylmuramoyl-L-alaninate(3-) + ATP + D-glutamate in the intracellular. UDP-N-acetylmuramoyl-L-alanine:D-glutamate ligase(ADP-forming) (EC 6.3.2.9), encoded by SU5_0760 or MetaCyc_GH9O_159_MONOMER. KEGG R02783.
- H(+) + UDP-N-acetylmuramoyl-L-alaninate(3-) + ADP + phosphate ⇌ ATP + L-alanine zwitterion + UDP-N-acetyl-alpha-D-muramate in the intracellular. UDP-N-acetylmuramate:L-alanine ligase (ADP-forming) (EC 6.3.2.8), encoded by SU5_0763 or MetaCyc_GH9O_162_MONOMER. KEGG R03193.